Nucleotide interconversion in Mus musculus
Subsystem of ftINIT_iMiceBrain (BaloniLab/iMiceBrain), a genome-scale metabolic model of Mus musculus. It holds 137 reactions and 111 genes.

1. Adenylate kinase  mitochondrial, EC 2.7.4.3
   ATP + AMP <=> 2 ADP  (mitochondrion)
   Genes: Ak4 or Ak2

2. Adenylate cyclase, EC 4.6.1.1
   ATP => Diphosphate + 3,5-Cyclic Adenosine Monophosphate  (cytoplasm)
   Genes: Adcy6 or Adcy10 or Adcy3 or Adcy8 or Adcy2 or Adcy7 or Adcy1 or Adcy4 or Adcy9 or Adcy5

3. 3',5'-cyclic-nucleotide phosphodiesterase, EC 3.1.4.17, 3.1.4.53
   H2O + 3,5-Cyclic Adenosine Monophosphate => H+ + AMP  (cytoplasm)
   Genes: Pde3a or Pde4b or Pde8a or Pde1b or Pde7a or Pde4c or Pde1c or Pde4d or Pde1a or Pde3b or Pde10a or Pde4a or Pde2a or Pde7b or Pde11a or Pde8b

4. ADPmannose diphosphatase, EC 3.6.1.21
   H2O + Adenosine-5'-Diphosphate-D-Mannose => 2 H+ + AMP + D-Mannose 1-Phosphate  (cytoplasm)
   Genes: Nudt5

5. Adenosine monophosphate deaminase, EC 3.5.4.17, 3.5.4.6
   H2O + H+ + AMP => Ammonium + Inosine-5'-Monophosphate  (cytoplasm)
   Genes: Ampd2 or Ampd1 or Ampd3

6. GMP reductase, EC 1.7.1.7
   2 H+ + NADPH + Guanosine-5'-Monophosphate <=> Ammonium + NADP+ + Inosine-5'-Monophosphate  (cytoplasm)
   Genes: Gmpr or Gmpr2

7. Adenylosuccinate synthase, EC 6.3.4.4
   L-Aspartate + GTP + Inosine-5'-Monophosphate => 2 H+ + Orthophosphate + GDP + N6-(1,2-Dicarboxyethyl)-Adenosine Monophosphate  (cytoplasm)
   Genes: Adss2 or Adss1

8. Adenylsuccinate lyase, EC 4.3.2.2
   N6-(1,2-Dicarboxyethyl)-Adenosine Monophosphate => AMP + Fumarate  (cytoplasm)
   Genes: Adsl

9. UMP kinase (GTP)
   GTP + Uridine-5'-Monophosphate <=> Uridine Diphosphate + GDP  (cytoplasm)
   Genes: Cmpk1

10. Guanylate kinase (GMP:ATP), EC 2.7.4.8
   ATP + Guanosine-5'-Monophosphate <=> ADP + GDP  (cytoplasm)
   Genes: Guk1

11. Nucleoside-diphosphate kinase (ATP:GDP), EC 2.7.4.6
   ATP + GDP <=> ADP + GTP  (cytoplasm)
   Genes: Nme3 or (Nme2 and Nme1) or Nme6 or Nme7

12. Guanylate cyclase, EC 4.6.1.1, 4.6.1.2
   GTP => 3,5-Cyclic Guanosine Monophosphate + Diphosphate  (cytoplasm)
   Genes: (Gucy1a2 and Gucy1b1) or Npr2 or Gucy2f or Gucy2c or Npr1 or Gucy2e or (Gucy1a1 and Gucy1b1)

13. 3',5'-cyclic-nucleotide phosphodiesterase, EC 3.1.4.17, 3.1.4.35
   H2O + 3,5-Cyclic Guanosine Monophosphate => H+ + Guanosine-5'-Monophosphate  (cytoplasm)
   Genes: Pde3a or Pde6c or Pde9a or Pde11a or Pde1a or Pde5a or Pde10a or (Pde6a and Pde6b and Pde6h) or Pde3b or Pde1c or Pde2a or Pde1b or (Pde6a and Pde6c and Pde6b and Pde6d and Pde6g)

14. 5'-nucleotidase (GMP), EC 3.1.3.5
   H2O + Guanosine-5'-Monophosphate => Orthophosphate + Guanosine  (cytoplasm)
   Genes: Nt5c2 or Nt5c1a or Nt5c3 or Nt5e or Nt5c1b

15. Guanosine aminohydrolase EC:3.5.4.15
   H2O + H+ + Guanosine <=> Ammonium + Xanthosine  (cytoplasm)

16. Purine-nucleoside phosphorylase (Xanthosine), EC 2.4.2.-, 2.4.2.1
   Orthophosphate + Xanthosine <=> Xanthine + Alpha-D-Ribose 1-Phosphate  (cytoplasm)
   Genes: Pnp2 or Pnp

17. Purine-nucleoside phosphorylase (Adenosine), EC 2.4.2.1
   Orthophosphate + Adenosine <=> Adenine + Alpha-D-Ribose 1-Phosphate  (cytoplasm)
   Genes: Pnp2 or Pnp

18. Hypoxanthine dehydrogenase, EC 1.17.1.4
   H2O + NAD+ + Hypoxanthine <=> H+ + NADH + Xanthine  (cytoplasm)
   Genes: Xdh

19. Ribonucleoside triphosphate reductase  GTP, EC 1.17.4.2
   GTP + Reduced Thioredoxin <=> H2O + Deoxyguanosine-5'-Triphosphate + Oxidized Thioredoxin  (cytoplasm)
   Genes: Rrm2b and Rrm1 and Rrm2

20. Cytidylate kinase (CMP,dGTP)
   Cytidine 5'-Monophosphate + Deoxyguanosine-5'-Triphosphate <=> Cytidine-5'-DIphosphate + Deoxyguanosine-5'-Diphosphate  (cytoplasm)
   Genes: Cmpk1

21. Adenylate kinase
   Cytidine-5'-Triphosphate + Deoxycytidylic Acid <=> Cytidine-5'-DIphosphate + Deoxycytidine-5'-Diphosphate  (cytoplasm)
   Genes: Cmpk1

22. Adenylate kinase
   Cytidine 5'-Monophosphate + Cytidine-5'-Triphosphate <=> 2 Cytidine-5'-DIphosphate  (cytoplasm)
   Genes: Cmpk1

23. Cytidylate kinase (CMP,UTP)
   Cytidine 5'-Monophosphate + Uridine-5'-TrIphosphate <=> Uridine Diphosphate + Cytidine-5'-DIphosphate  (cytoplasm)
   Genes: Cmpk1

24. Cytidylate kinase (CMP,dATP)
   Deoxyadenosine Triphosphate + Cytidine 5'-Monophosphate <=> Deoxyadenosine Diphosphate + Cytidine-5'-DIphosphate  (cytoplasm)
   Genes: Cmpk1

25. Cytidylate kinase (CMP,dCTP)
   Cytidine 5'-Monophosphate + Deoxycytidine-5'-Triphosphate <=> Cytidine-5'-DIphosphate + Deoxycytidine-5'-Diphosphate  (cytoplasm)
   Genes: Cmpk1

26. UMP kinase (CTP)
   Cytidine-5'-Triphosphate + Uridine-5'-Monophosphate <=> Uridine Diphosphate + Cytidine-5'-DIphosphate  (cytoplasm)
   Genes: Cmpk1

27. Nucleoside-diphosphate kinase (ATP:CDP), EC 2.7.4.6
   ATP + Cytidine-5'-DIphosphate <=> ADP + Cytidine-5'-Triphosphate  (cytoplasm)
   Genes: Nme3 or (Nme2 and Nme1) or Nme6 or Nme7

28. Ribonucleoside triphosphate reductase  CTP, EC 1.17.4.2
   Cytidine-5'-Triphosphate + Reduced Thioredoxin <=> H2O + Deoxycytidine-5'-Triphosphate + Oxidized Thioredoxin  (cytoplasm)
   Genes: Rrm2b and Rrm1 and Rrm2

29. Cytidylate kinase (dCMP,dCTP)
   Deoxycytidylic Acid + Deoxycytidine-5'-Triphosphate <=> 2 Deoxycytidine-5'-Diphosphate  (cytoplasm)
   Genes: Cmpk1

30. Cytidylate kinase (dCMP,dGTP)
   Deoxyguanosine-5'-Triphosphate + Deoxycytidylic Acid <=> Deoxyguanosine-5'-Diphosphate + Deoxycytidine-5'-Diphosphate  (cytoplasm)
   Genes: Cmpk1

31. Cytidylate kinase (dCMP,dATP)
   Deoxyadenosine Triphosphate + Deoxycytidylic Acid <=> Deoxyadenosine Diphosphate + Deoxycytidine-5'-Diphosphate  (cytoplasm)
   Genes: Cmpk1

32. UMP kinase (dATP)
   Deoxyadenosine Triphosphate + Uridine-5'-Monophosphate <=> Uridine Diphosphate + Deoxyadenosine Diphosphate  (cytoplasm)
   Genes: Cmpk1

33. Nucleoside-diphosphate kinase (ATP:dADP), EC 2.7.4.6
   ATP + Deoxyadenosine Diphosphate <=> ADP + Deoxyadenosine Triphosphate  (cytoplasm)
   Genes: Nme3 or (Nme2 and Nme1) or Nme6 or Nme7

34. Deoxyadenylate kinase, EC 2.7.4.11, 2.7.4.13, 2.7.4.3
   ATP + Deoxyadenosine Monophosphate <=> ADP + Deoxyadenosine Diphosphate  (cytoplasm)
   Genes: Ak2 or Ak1 or Ak7 or Ak5 or Ak4

35. Cytidylate kinase (dCMP,UTP)
   Deoxycytidylic Acid + Uridine-5'-TrIphosphate <=> Uridine Diphosphate + Deoxycytidine-5'-Diphosphate  (cytoplasm)
   Genes: Cmpk1

36. Nucleoside-diphosphatase (dCDP), EC 3.6.1.12, 3.6.1.6
   H2O + Deoxycytidine-5'-Diphosphate => H+ + Orthophosphate + Deoxycytidylic Acid  (cytoplasm)
   Genes: Dctpp1

37. Cytidylate kinase (dCMP), EC 2.7.4.13, 2.7.4.14, 2.7.4.25
   ATP + Deoxycytidylic Acid <=> ADP + Deoxycytidine-5'-Diphosphate  (cytoplasm)
   Genes: Cmpk1

38. UMP kinase (dCTP)
   Deoxycytidine-5'-Triphosphate + Uridine-5'-Monophosphate <=> Uridine Diphosphate + Deoxycytidine-5'-Diphosphate  (cytoplasm)
   Genes: Cmpk1

39. Nucleoside-diphosphate kinase (ATP:dCDP), EC 2.7.4.6
   ATP + Deoxycytidine-5'-Diphosphate <=> ADP + Deoxycytidine-5'-Triphosphate  (cytoplasm)
   Genes: Nme3 or (Nme2 and Nme1) or Nme6 or Nme7

40. UMP kinase (UTP)
   Uridine-5'-TrIphosphate + Uridine-5'-Monophosphate <=> 2 Uridine Diphosphate  (cytoplasm)
   Genes: Cmpk1

41. UMP kinase (dGTP)
   Deoxyguanosine-5'-Triphosphate + Uridine-5'-Monophosphate <=> Uridine Diphosphate + Deoxyguanosine-5'-Diphosphate  (cytoplasm)
   Genes: Cmpk1

42. Deoxyguanylate kinase (dGMP:ATP), EC 2.7.4.12, 2.7.4.13, 2.7.4.8
   ATP + Dgmp <=> ADP + Deoxyguanosine-5'-Diphosphate  (cytoplasm)
   Genes: Guk1

43. Nucleoside-diphosphate kinase (ATP:dGDP), EC 2.7.4.6
   ATP + Deoxyguanosine-5'-Diphosphate <=> ADP + Deoxyguanosine-5'-Triphosphate  (cytoplasm)
   Genes: Nme3 or (Nme2 and Nme1) or Nme6 or Nme7

44. Nucleoside-diphosphate kinase (ATP:UDP), EC 2.7.4.6
   ATP + Uridine Diphosphate <=> ADP + Uridine-5'-TrIphosphate  (cytoplasm)
   Genes: Nme3 or (Nme2 and Nme1) or Nme6 or Nme7

45. Ribonucleoside triphosphate reductase  UTP, EC 1.17.4.2
   Uridine-5'-TrIphosphate + Reduced Thioredoxin <=> H2O + Deoxyuridine-5'-Triphosphate + Oxidized Thioredoxin  (cytoplasm)
   Genes: Rrm2b and Rrm1 and Rrm2

46. DUTP:cytidine 5'-phosphotransferase, EC 2.7.1.48
   Cytidine + Deoxyuridine-5'-Triphosphate <=> H+ + Cytidine 5'-Monophosphate + Deoxyuridine-5'-Diphosphate  (cytoplasm)
   Genes: Uck1 or Uck2

47. Cytidylate kinase (CMP), EC 2.7.4.14, 2.7.4.25
   ATP + Cytidine 5'-Monophosphate <=> ADP + Cytidine-5'-DIphosphate  (cytoplasm)
   Genes: Cmpk1

48. Ribonucleoside-diphosphate reductase (CDP), EC 1.17.4.1
   Cytidine-5'-DIphosphate + Reduced Thioredoxin => H2O + Deoxycytidine-5'-Diphosphate + Oxidized Thioredoxin  (cytoplasm)
   Genes: (Rrm1 and Rrm2) or Rrm2b

49. Thioredoxin reductase (NADPH), EC 1.6.4.5, 1.8.1.9
   H+ + NADPH + Oxidized Thioredoxin => NADP+ + Reduced Thioredoxin  (cytoplasm)
   Genes: Txnrd1

50. Ribonucleoside-diphosphate reductase (ADP), EC 1.17.4.1
   ADP + Reduced Thioredoxin => H2O + Deoxyadenosine Diphosphate + Oxidized Thioredoxin  (cytoplasm)
   Genes: (Rrm1 and Rrm2) or Rrm2b

51. Ribonucleoside-diphosphate reductase (GDP), EC 1.17.4.1
   GDP + Reduced Thioredoxin => H2O + Deoxyguanosine-5'-Diphosphate + Oxidized Thioredoxin  (cytoplasm)
   Genes: (Rrm1 and Rrm2) or Rrm2b

52. Ribonucleoside-diphosphate reductase (UDP), EC 1.17.4.1
   Uridine Diphosphate + Reduced Thioredoxin => H2O + Deoxyuridine-5'-Diphosphate + Oxidized Thioredoxin  (cytoplasm)
   Genes: (Rrm1 and Rrm2) or Rrm2b

53. DUTP:uridine 5'-phosphotransferase, EC 2.7.1.48
   Uridine + Deoxyuridine-5'-Triphosphate <=> H+ + Deoxyuridine-5'-Diphosphate + Uridine-5'-Monophosphate  (cytoplasm)
   Genes: Uck1 or Uck2 or Uckl1

54. Nucleoside-diphosphate kinase (ATP:dUDP), EC 2.7.4.6
   ATP + Deoxyuridine-5'-Diphosphate <=> ADP + Deoxyuridine-5'-Triphosphate  (cytoplasm)
   Genes: Nme3 or (Nme2 and Nme1) or Nme6 or Nme7

55. UMP kinase, EC 2.7.4.14, 2.7.4.22, 2.7.4.4
   ATP + Uridine-5'-Monophosphate <=> ADP + Uridine Diphosphate  (cytoplasm)
   Genes: Cmpk1

56. CTP synthase  NH3, EC 6.3.4.2
   Ammonium + ATP + Uridine-5'-TrIphosphate => ADP + 2 H+ + Orthophosphate + Cytidine-5'-Triphosphate  (cytoplasm)
   Genes: Ctps1 or Ctps2

57. IMP dehydrogenase, EC 1.1.1.205
   H2O + NAD+ + Inosine-5'-Monophosphate => H+ + NADH + Xanthylic Acid  (cytoplasm)
   Genes: Impdh1 or Impdh2

58. GMP synthase, EC 6.3.5.2
   H2O + ATP + L-Glutamine + Xanthylic Acid => 2 H+ + L-Glutamate + AMP + Diphosphate + Guanosine-5'-Monophosphate  (cytoplasm)
   Genes: Gmps

59. 5'-nucleotidase (XMP), EC 3.1.3.5
   H2O + Xanthylic Acid => Orthophosphate + Xanthosine  (cytoplasm)
   Genes: Nt5c2 or Nt5c or Nt5c1b or Nt5c1a or Nt5c3 or Nt5e

60. ATP diphosphohydrolase, EC 3.6.1.5
   2 H2O + ATP => 2 H+ + AMP + 2 Orthophosphate  (extracellular)
   Genes: Entpd2 or Entpd1 or Entpd3 or Entpd6 or Entpd5

61. ATP diphosphohydrolase, EC 3.1.3.2, 3.6.1.15, 3.6.1.5, 3.6.1.53, 3.6.1.9
   H2O + ADP => H+ + AMP + Orthophosphate  (extracellular)
   Genes: Entpd2 or Entpd1 or Entpd3 or Entpd6 or Entpd5 or Entpd8

62. ATP:cytidine 5'-phosphotransferase, EC 2.7.1.213, 2.7.1.48
   ATP + Cytidine => ADP + H+ + Cytidine 5'-Monophosphate  (cytoplasm)
   Genes: Uck2 or Uck1

63. Cytidine kinase (ATP), mitochondrial, EC 2.7.1.213, 2.7.1.48
   ATP + Cytidine => H+ + ADP + Cytidine 5'-Monophosphate  (mitochondrion)

64. Cytidylate kinase (CMP),mitochondrial, EC 2.7.4.14, 2.7.4.25
   ATP + Cytidine 5'-Monophosphate <=> ADP + Cytidine-5'-DIphosphate  (mitochondrion)
   Genes: Cmpk2

65. ATP:CDP phosphotransferase, mitochondria, EC 2.7.4.6
   ATP + Cytidine-5'-DIphosphate <=> ADP + Cytidine-5'-Triphosphate  (mitochondrion)
   Genes: Nme4 or Nme6

66. Cytidine deaminase, nuclear, EC 3.5.4.5
   H2O + Cytidine + H+ => Ammonium + Uridine  (nucleus)
   Genes: Aicda

67. Cytidylate kinase (CMP,dGTP),nuclear
   Cytidine 5'-Monophosphate + Deoxyguanosine-5'-Triphosphate <=> Cytidine-5'-DIphosphate + Deoxyguanosine-5'-Diphosphate  (nucleus)
   Genes: Cmpk1

68. Cytidylate kinase (CMP),nuclear, EC 2.7.4.14, 2.7.4.25
   ATP + Cytidine 5'-Monophosphate <=> Cytidine-5'-DIphosphate + ADP  (nucleus)
   Genes: Cmpk1

69. Cytidylate kinase (dCMP,CTP),nuclear
   Cytidine-5'-Triphosphate + Deoxycytidylic Acid <=> Cytidine-5'-DIphosphate + Deoxycytidine-5'-Diphosphate  (nucleus)
   Genes: Cmpk1

70. Cytidylate kinase (CMP),nuclear
   Cytidine 5'-Monophosphate + GTP <=> Cytidine-5'-DIphosphate + GDP  (nucleus)
   Genes: Cmpk1

71. Cytidylate kinase (CMP,CTP),nuclear
   Cytidine-5'-Triphosphate + Cytidine 5'-Monophosphate <=> 2 Cytidine-5'-DIphosphate  (nucleus)
   Genes: Cmpk1

72. Cytidylate kinase (CMP,UTP),nuclear
   Cytidine 5'-Monophosphate + Uridine-5'-TrIphosphate <=> Cytidine-5'-DIphosphate + Uridine Diphosphate  (nucleus)
   Genes: Cmpk1

73. Cytidylate kinase (CMP,dATP),nuclear
   Cytidine 5'-Monophosphate + Deoxyadenosine Triphosphate <=> Cytidine-5'-DIphosphate + Deoxyadenosine Diphosphate  (nucleus)
   Genes: Cmpk1

74. Cytidylate kinase (CMP,dCTP),nuclear
   Cytidine 5'-Monophosphate + Deoxycytidine-5'-Triphosphate <=> Cytidine-5'-DIphosphate + Deoxycytidine-5'-Diphosphate  (nucleus)
   Genes: Cmpk1

75. UMP kinase (CTP),nuclear
   Cytidine-5'-Triphosphate + Uridine-5'-Monophosphate <=> Cytidine-5'-DIphosphate + Uridine Diphosphate  (nucleus)
   Genes: Cmpk1

76. Cytidylate kinase (dCMP,CTP),nuclear
   Deoxycytidylic Acid + Uridine-5'-TrIphosphate <=> Deoxycytidine-5'-Diphosphate + Uridine Diphosphate  (nucleus)
   Genes: Cmpk1

77. Cytidylate kinase (dCMP,dGTP),nuclear
   Deoxyguanosine-5'-Triphosphate + Deoxycytidylic Acid <=> Deoxyguanosine-5'-Diphosphate + Deoxycytidine-5'-Diphosphate  (nucleus)
   Genes: Cmpk1

78. Cytidylate kinase (dCMP,dCTP),nuclear
   Deoxycytidylic Acid + Deoxycytidine-5'-Triphosphate <=> 2 Deoxycytidine-5'-Diphosphate  (nucleus)
   Genes: Cmpk1

79. Cytidylate kinase (dCMP,dATP),nuclear
   Deoxycytidylic Acid + Deoxyadenosine Triphosphate <=> Deoxycytidine-5'-Diphosphate + Deoxyadenosine Diphosphate  (nucleus)
   Genes: Cmpk1

80. UMP kinase (dATP),nuclear
   Deoxyadenosine Triphosphate + Uridine-5'-Monophosphate <=> Deoxyadenosine Diphosphate + Uridine Diphosphate  (nucleus)
   Genes: Cmpk1

81. Deoxycytidine kinase, nuclear (UTP), EC 2.7.1.74
   Uridine-5'-TrIphosphate + Deoxycytidine <=> H+ + Deoxycytidylic Acid + Uridine Diphosphate  (nucleus)
   Genes: Dck

82. Cytidylate kinase (dCMP),nuclear, EC 2.7.4.13, 2.7.4.14, 2.7.4.25
   ATP + Deoxycytidylic Acid <=> Deoxycytidine-5'-Diphosphate + ADP  (nucleus)
   Genes: Cmpk1

83. Cytidylate kinase (dCMP,GTP),nuclear
   Deoxycytidylic Acid + GTP <=> Deoxycytidine-5'-Diphosphate + GDP  (nucleus)
   Genes: Cmpk1

84. UMP kinase (dCTP),nuclear
   Deoxycytidine-5'-Triphosphate + Uridine-5'-Monophosphate <=> Deoxycytidine-5'-Diphosphate + Uridine Diphosphate  (nucleus)
   Genes: Cmpk1

85. UMP kinase (UTP),nuclear
   Uridine-5'-TrIphosphate + Uridine-5'-Monophosphate <=> 2 Uridine Diphosphate  (nucleus)
   Genes: Cmpk1

86. UMP kinase (GTP),nuclear
   GTP + Uridine-5'-Monophosphate <=> Uridine Diphosphate + GDP  (nucleus)
   Genes: Cmpk1

87. UMP kinase (dGTP),nuclear
   Deoxyguanosine-5'-Triphosphate + Uridine-5'-Monophosphate <=> Deoxyguanosine-5'-Diphosphate + Uridine Diphosphate  (nucleus)
   Genes: Cmpk1

88. UMP kinase  nuclear, EC 2.7.4.14, 2.7.4.22, 2.7.4.4
   ATP + Uridine-5'-Monophosphate <=> Uridine Diphosphate + ADP  (nucleus)
   Genes: Cmpk1

89. Deoxycytidine kinase, nuclear (ATP), EC 2.7.1.145, 2.7.1.213, 2.7.1.74
   ATP + Deoxycytidine <=> H+ + Deoxycytidylic Acid + ADP  (nucleus)
   Genes: Dck

90. Deoxyadenosine deaminase, extracellular, EC 3.5.4.4
   H+ + H2O + 2-Deoxyadenosine => Ammonium + Deoxyinosine  (extracellular)
   Genes: Ada

91. Deoxycytidine kinase, mitochondrial (ATP), EC 2.7.1.145, 2.7.1.213, 2.7.1.74
   ATP + Deoxycytidine <=> H+ + ADP + Deoxycytidylic Acid  (mitochondrion)

92. Deoxycytidine deaminase, nuclear, EC 3.5.4.5
   H2O + H+ + Deoxycytidine => Ammonium + Deoxyuridine  (nucleus)
   Genes: Aicda

93. Deoxyguanosine kinase, EC 2.7.1.113, 2.7.1.145, 2.7.1.74
   ATP + Deoxyguanosine => H+ + ADP + Dgmp  (mitochondrion)
   Genes: Dguok

94. Deoxyguanylate kinase (dGMP:dATP) (mitochondrial)
   Deoxyadenosine Triphosphate + Dgmp <=> Deoxyadenosine Diphosphate + Deoxyguanosine-5'-Diphosphate  (mitochondrion)

95. Nucleoside-diphosphate kinase, mitochondria, EC 2.7.4.6
   ATP + Deoxyadenosine Diphosphate => ADP + Deoxyadenosine Triphosphate  (mitochondrion)
   Genes: Nme4 or Nme6

96. Nucleoside-diphosphate kinase (ATP:dGDP), mitochondrial, EC 2.7.4.6
   ATP + Deoxyguanosine-5'-Diphosphate => ADP + Deoxyguanosine-5'-Triphosphate  (mitochondrion)
   Genes: Nme4 or Nme6

97. Deoxyuridine kinase (ATP:Deoxyuridine), EC 2.7.1.145, 2.7.1.21
   ATP + Deoxyuridine => ADP + H+ + Deoxyuridine-5'-Monophosphate  (cytoplasm)
   Genes: Tk1 or Tk2

98. Thymidylate synthase, EC 2.1.1.45
   5,10-Methylenetetrahydrofolate + Deoxyuridine-5'-Monophosphate => 7,8-Dihydrofolate + Deoxythymidine-5'-Phosphate  (cytoplasm)
   Genes: Tyms

99. DTMP kinase, EC 2.7.4.12, 2.7.4.13, 2.7.4.9
   ATP + Deoxythymidine-5'-Phosphate => ADP + Deoxythymidine-5'-Diphosphate  (cytoplasm)
   Genes: Dtymk

100. Nucleoside-diphosphate kinase (ATP:dTDP), EC 2.7.4.6
   ATP + Deoxythymidine-5'-Diphosphate <=> ADP + Deoxythymidine-5'-Triphosphate  (cytoplasm)
   Genes: Nme3 or (Nme2 and Nme1) or Nme6 or Nme7

101. Nucleoside-diphosphatase (IDP), extracellular, EC 3.6.1.5, 3.6.1.6, 3.6.1.64
   H2O + Inosine-5'-Diphosphate => H+ + Orthophosphate + Inosine-5'-Monophosphate  (extracellular)
   Genes: Cant1 or Entpd1 or Entpd8 or Entpd3

102. Nucleoside-diphosphatase (UDP), endoplasmic reticulum, EC 3.1.3.2, 3.6.1.5, 3.6.1.6, 3.6.1.9
   H2O + Uridine Diphosphate => H+ + Orthophosphate + Uridine-5'-Monophosphate  (endoplasmic_reticulum)
   Genes: Cant1 or Entpd5 or Entpd4 or Entpd4b

103. Nucleoside-diphosphatase (UDP), Golgi apparatus, EC 3.1.3.2, 3.6.1.5, 3.6.1.6, 3.6.1.9
   Uridine Diphosphate + H2O => H+ + Orthophosphate + Uridine-5'-Monophosphate  (Golgi)
   Genes: Entpd4 or Entpd4b

104. Nucleoside-diphosphatase (UTP), extracellular, EC 3.1.3.2, 3.6.1.15, 3.6.1.39, 3.6.1.5
   H2O + Uridine-5'-TrIphosphate => H+ + Orthophosphate + Uridine Diphosphate  (extracellular)
   Genes: Cant1 or Entpd1 or Entpd8 or Entpd3

105. Nucleoside-diphosphatase (UDP), extracellular, EC 3.1.3.2, 3.6.1.5, 3.6.1.6, 3.6.1.9
   H2O + Uridine Diphosphate => H+ + Orthophosphate + Uridine-5'-Monophosphate  (extracellular)
   Genes: Cant1 or Entpd1 or Entpd8 or Entpd3

106. 5'-nucleotidase (UMP), extracellular, EC 3.1.3.5
   H2O + Uridine-5'-Monophosphate => Orthophosphate + Uridine  (extracellular)
   Genes: Nt5e

107. Nucleoside-diphosphate kinase (ATP dIDP), EC 2.7.4.6
   ATP + Deoxyinosine-5'-Diphosphate <=> ADP + Deoxyinosine-5'-Triphosphate  (cytoplasm)
   Genes: Nme3 or (Nme2 and Nme1) or Nme6 or Nme7

108. Nucleoside triphosphate pyrophosphorylase (ditp), EC 3.6.1.-, 3.6.1.66
   H2O + Deoxyinosine-5'-Triphosphate => H+ + Diphosphate + 2-Deoxyinosine 5-Phosphate  (cytoplasm)
   Genes: Itpa

109. 5'-nucleotidase (dIMP)
   H2O + 2-Deoxyinosine 5-Phosphate => Orthophosphate + Deoxyinosine  (cytoplasm)
   Genes: Nt5c or Phex

110. Nucleoside-diphosphate kinase (ATP:dIDP), nuclear, EC 2.7.4.6
   ATP + Deoxyinosine-5'-Diphosphate <=> ADP + Deoxyinosine-5'-Triphosphate  (nucleus)
   Genes: (Nme2 and Nme1) or (Nme1 and Nme2)

111. Nucleoside-diphosphate kinase (ATP:GDP), mitochondrial, EC 2.7.4.6
   ATP + GDP <=> ADP + GTP  (mitochondrion)
   Genes: Nme4 or Nme6

112. ATP:dTDP phosphotransferase, mitochondria, EC 2.7.4.6
   ATP + Deoxythymidine-5'-Diphosphate => ADP + Deoxythymidine-5'-Triphosphate  (mitochondrion)
   Genes: Nme4

113. ATP:dUDP phosphotransferase, mitochondria, EC 2.7.4.6
   ATP + Deoxyuridine-5'-Diphosphate <=> ADP + Deoxyuridine-5'-Triphosphate  (mitochondrion)
   Genes: Nme4 or Nme6

114. Nucleoside-diphosphate kinase (ATP:dUDP), nuclear, EC 2.7.4.6
   ATP + Deoxyuridine-5'-Diphosphate <=> ADP + Deoxyuridine-5'-Triphosphate  (nucleus)
   Genes: (Nme2 and Nme1) or (Nme1 and Nme2)

115. ATP:dCDP phosphotransferase, mitochondria, EC 2.7.4.6
   ATP + Deoxycytidine-5'-Diphosphate => ADP + Deoxycytidine-5'-Triphosphate  (mitochondrion)
   Genes: Nme4

116. 5'-nucleotidase (dUMP),mitochondrial, EC 3.1.3.5, 3.1.3.89
   H2O + Deoxyuridine-5'-Monophosphate => Orthophosphate + Deoxyuridine  (mitochondrion)
   Genes: Nt5m

117. 5'-nucleotidase (CMP), extracellular, EC 3.1.3.5, 3.1.3.91
   H2O + Cytidine 5'-Monophosphate => Orthophosphate + Cytidine  (extracellular)
   Genes: Nt5e or Nt5c

118. 5'-nucleotidase (dTMP), mitochondrial, EC 3.1.3.35, 3.1.3.5, 3.1.3.89
   H2O + Deoxythymidine-5'-Phosphate => Orthophosphate + Thymidine  (mitochondrion)
   Genes: Nt5m

119. 5'-nucleotidase (AMP), extracellular, EC 3.1.3.5
   H2O + AMP => Adenosine + Orthophosphate  (extracellular)
   Genes: Nt5e or Nt5c

120. Nucleoside-triphosphatase (GTP), EC 3.6.1.15, 3.6.1.5, 3.6.5.1, 3.6.5.2, 3.6.5.3, 3.6.5.4, 3.6.5.5, 3.6.5.6
   H2O + GTP => H+ + Orthophosphate + GDP  (extracellular)
   Genes: Cant1 or Entpd1 or Entpd8 or Entpd3

121. Nucleoside-diphosphatase (GDP), extracellular, EC 3.6.1.42, 3.6.1.5, 3.6.1.6
   H2O + GDP => H+ + Orthophosphate + Guanosine-5'-Monophosphate  (extracellular)
   Genes: Cant1 or Entpd1 or Entpd8 or Entpd3

122. 5'-nucleotidase (GMP), extracellular, EC 3.1.3.5
   H2O + Guanosine-5'-Monophosphate => Orthophosphate + Guanosine  (extracellular)
   Genes: Nt5e or Nt5c

123. Guanosine 3',5'-cyclic phosphate 5'-nucleotidohydrolase, nucleus, EC 3.1.4.17, 3.1.4.35
   3,5-Cyclic Guanosine Monophosphate + H2O => H+ + Guanosine-5'-Monophosphate  (nucleus)
   Genes: Pde9a

124. Sulfate adenylyltransferase, EC 2.7.7.4
   ATP + H+ + Sulfate => Diphosphate + 5-Adenylyl Sulfate  (cytoplasm)
   Genes: Papss2 or Papss1

125. Adenylyl-sulfate kinase, EC 2.7.1.25
   ATP + 5-Adenylyl Sulfate => ADP + H+ + 3'-Phosphoadenylyl Sulfate  (cytoplasm)
   Genes: Papss2 or Papss1

126. Xanthine oxidase (hypoxanthine), EC 1.17.3.2
   H2O + Oxygen + Hypoxanthine => Hydrogen Peroxide + Xanthine  (cytoplasm)
   Genes: Xdh

127. Adenylate kinase, EC 2.7.4.3
   ATP + AMP <=> 2 ADP  (cytoplasm)
   Genes: Ak7 or Ak1 or Ak5 or Ak2

128. 3',5'-bisphosphate nucleotidase, EC 3.1.3.7, 3.1.3.97
   H2O + Adenosine 3,5-Bismonophosphate => Orthophosphate + AMP  (cytoplasm)
   Genes: Bpnt1

129. Deoxyuridine phosphorylase, EC 2.4.2.1, 2.4.2.2, 2.4.2.3, 2.4.2.4
   Orthophosphate + Deoxyuridine <=> 2-Deoxy-D-Ribose 1-Phosphate + Uracil  (cytoplasm)
   Genes: Pnp2 or Pnp or Upp2

130. Nucleoside diphosphate kinase  ATPIDP, EC 2.7.4.6
   ATP + Inosine-5'-Diphosphate <=> ADP + Iinosine-5'-Triphosphate  (cytoplasm)
   Genes: Nme3 or (Nme2 and Nme1) or Nme6 or Nme7

131. Thymidine kinase (ATP:thymidine), EC 2.7.1.145, 2.7.1.21
   ATP + Thymidine => ADP + H+ + Deoxythymidine-5'-Phosphate  (cytoplasm)
   Genes: Tk2 or Tk1

132. 5'-nucleotidase (dAMP), EC 3.1.3.5, 3.1.3.89
   H2O + Deoxyadenosine Monophosphate => Orthophosphate + 2-Deoxyadenosine  (cytoplasm)
   Genes: Nt5c2 or Nt5c or Nt5c1b or Nt5c1a or Nt5c3 or Nt5e

133. Deoxyadenosine deaminase, EC 3.5.4.4
   H2O + H+ + 2-Deoxyadenosine => Ammonium + Deoxyinosine  (cytoplasm)
   Genes: Ada

134. 5'-nucleotidase (AMP), EC 3.1.3.5
   H2O + AMP => Orthophosphate + Adenosine  (cytoplasm)
   Genes: Nt5c2 or Nt5c1b or Nt5c or Nt5c1a or Nt5c3

135. ADPribose diphosphatase, EC 3.6.1.13
   H2O + Adenosine-5'-Diphosphate-Ribose => 2 H+ + AMP + Alpha-D-Ribose 5-Phosphate  (cytoplasm)
   Genes: Nudt5

136. Deoxyguanosine kinase, EC 2.7.1.113, 2.7.1.145, 2.7.1.74
   ATP + Deoxyguanosine => ADP + H+ + Dgmp  (cytoplasm)
   Genes: Dguok

137. 5'-nucleotidase (dGMP), EC 3.1.3.5, 3.1.3.89
   H2O + Dgmp => Orthophosphate + Deoxyguanosine  (cytoplasm)
   Genes: Nt5c2 or Nt5c or Nt5c1b or Nt5c1a or Nt5c3 or Nt5e